# Sulfur cycle - Malaciobacter marinus
KEGG pathway amar01320
Organism: Malaciobacter marinus (Prokaryotes > Bacteria > Campylobacterota > Malaciobacter)
Derived from the reference map by orthology, which does not show that the pathway is active here.
Class: Pathway map

[Assimilatory sulfate reduction, sulfate => H2S (module M00176, partly present)]
Step 1: Sulfate => Adenylyl sulfate. ATP + Sulfate <=> Diphosphate + Adenylyl sulfate (R00529, EC 2.7.7.4). Catalysed by sulfate adenylyltransferase subunit 1: cysN (AMRN_2796); sulfate adenylyltransferase subunit 2: cysD (AMRN_2795).
Step 2: Adenylyl sulfate => 3'-Phosphoadenylyl sulfate. Reaction R00509. No gene is listed for this step.
Step 3: 3'-Phosphoadenylyl sulfate => Sulfite. Thioredoxin + 3'-Phosphoadenylyl sulfate <=> Thioredoxin disulfide + Sulfite + Adenosine 3',5'-bisphosphate (R02021, EC 1.8.4.8). Catalysed by phosphoadenosine phosphosulfate reductase: cysH (AMRN_2794).
Step 4: Sulfite => Hydrogen sulfide. Hydrogen sulfide + 6 Oxidized ferredoxin + 3 H2O <=> Sulfite + 6 Reduced ferredoxin + 6 H+ (R00859, EC 1.8.7.1). Catalysed by sulfite reductase (ferredoxin): nirA (AMRN_2394), cysI (AMRN_2797).

[Further reactions]
Thiosulfate => Tetrathionate. 2 Thiosulfate + 2 Ferricytochrome c <=> Tetrathionate + 2 Ferrocytochrome c (R00029, EC 1.8.2.2). Catalysed by thiosulfate dehydrogenase: AMRN_1786.
Thiosulfate => Sulfate. Thiosulfate + 5 H2O + 8 Ferricytochrome c <=> 2 Sulfate + 8 Ferrocytochrome c + 10 H+ (R10151). Catalysed by L-cysteine S-thiosulfotransferase: soxA (AMRN_0700); L-cysteine S-thiosulfotransferase: soxX (AMRN_0697); S-sulfosulfanyl-L-cysteine sulfohydrolase: soxB (AMRN_0703); sulfane dehydrogenase subunit SoxC: soxC (AMRN_0695); sulfur-oxidizing protein SoxY: soxY (AMRN_0698); sulfur-oxidizing protein SoxZ: soxZ (AMRN_0699); S-disulfanyl-L-cysteine oxidoreductase SoxD: soxD (AMRN_0696).
Hydrogen sulfide => L-Cysteine. O-Acetyl-L-serine + Hydrogen sulfide <=> L-Cysteine + Acetate (R00897, EC 2.5.1.47). Catalysed by cysteine synthase: cysK (AMRN_2792).
Links Tetrathionate and Thiosulfate. Tetrathionate + 2 e- <=> 2 Thiosulfate (R10150). Catalysed by tetrathionate reductase subunit A: ttrA (AMRN_2197), AMRN_2386; tetrathionate reductase subunit B: ttrB (AMRN_2199), AMRN_2387; tetrathionate reductase subunit C: ttrC (AMRN_2198).

[Modules complete in this genome]
Cysteine biosynthesis, serine => cysteine (M00021)
Sulfur oxidation, SOX system, thiosulfate => sulfate (M00595)
